A KEGG organism pathway
Organism: Burkholderia semiarida (Prokaryotes > Bacteria > Betaproteobacteria > Burkholderia)
Projected from a reference pathway through KEGG orthologs, so not all of it need apply to this organism.
Only part of this genome's gene assignments is listed here.

Reaction sequence 1 (genes listed for only part of it):
(1) L-Glutamate => L-Glutamyl-tRNA(Glu). tRNA(Glu) + L-Glutamate + ATP <=> L-Glutamyl-tRNA(Glu) + Diphosphate + AMP (R05578, EC 6.1.1.17). Catalysed by glutamyl-tRNA synthetase: gltX (R0290_10500).
(2) L-Glutamyl-tRNA(Glu) => (S)-4-Amino-5-oxopentanoate. L-Glutamyl-tRNA(Glu) + NADPH + H+ <=> (S)-4-Amino-5-oxopentanoate + tRNA(Glu) + NADP+ (R04109, EC 1.2.1.70). Catalysed by glutamyl-tRNA reductase: hemA (R0290_00450).
(3) (S)-4-Amino-5-oxopentanoate => 5-Aminolevulinate. Reaction R02272.
(4) 5-Aminolevulinate => Porphobilinogen. 2 5-Aminolevulinate <=> Porphobilinogen + 2 H2O (R00036, EC 4.2.1.24). Catalysed by porphobilinogen synthase: hemB (R0290_01040).
(5) Porphobilinogen => Hydroxymethylbilane. 4 Porphobilinogen + H2O <=> Hydroxymethylbilane + 4 Ammonia (R00084, EC 2.5.1.61). Catalysed by hydroxymethylbilane synthase: hemC (R0290_12425).
(6) Hydroxymethylbilane => Uroporphyrinogen III. Reaction R03165.
(7) Uroporphyrinogen III => Coproporphyrinogen III. Uroporphyrinogen III <=> Coproporphyrinogen III + 4 CO2 (R03197, EC 4.1.1.37). Catalysed by uroporphyrinogen decarboxylase: hemE (R0290_02080).
(8) Coproporphyrinogen III => Protoporphyrinogen IX. Coproporphyrinogen III + Oxygen <=> Protoporphyrinogen IX + 2 CO2 + 2 H2O (R03220, EC 1.3.3.3). Catalysed by coproporphyrinogen III oxidase: hemF (R0290_11865). Alternatively: Coproporphyrinogen III + 2 S-Adenosyl-L-methionine <=> Protoporphyrinogen IX + 2 CO2 + 2 L-Methionine + 2 5'-Deoxyadenosine (R06895, EC 1.3.98.3). Catalysed by oxygen-independent coproporphyrinogen III oxidase: hemN (R0290_04355).
(9) Protoporphyrinogen IX => Protoporphyrin. Reaction R03222 or R09489 or R12605.
(10) Protoporphyrin => Heme. Protoporphyrin + Fe2+ <=> Heme + 2 H+ (R00310, EC 4.98.1.1). Catalysed by protoporphyrin/coproporphyrin ferrochelatase: hemH (R0290_03595).

Reaction sequence 2 (genes listed for only part of it):
(1) Cob(II)yrinate a,c diamide => Adenosyl cobyrinate a,c diamide. 2 ATP + 2 Cob(II)yrinate a,c diamide + [Reduced NADPH---hemoprotein reductase] <=> 2 Triphosphate + 2 Adenosyl cobyrinate a,c diamide + [Oxidized NADPH---hemoprotein reductase] (R12184, EC 2.5.1.17). Catalysed by cob(I)alamin adenosyltransferase: cobO (R0290_08210).
(2) Adenosyl cobyrinate a,c diamide => Adenosyl cobyrinate hexaamide. Reaction R05225.
(3) Adenosyl cobyrinate hexaamide => Adenosyl cobinamide. ATP + Adenosyl cobyrinate hexaamide + (R)-1-Aminopropan-2-ol <=> ADP + Orthophosphate + Adenosyl cobinamide (R07302, EC 6.3.1.10). Catalysed by cobalamin biosynthesis protein CobC: cobD (R0290_12570).
(4) Adenosyl cobinamide => Adenosyl cobinamide phosphate. Adenosyl cobinamide + ATP <=> Adenosyl cobinamide phosphate + ADP (R05221, EC 2.7.1.156). Catalysed by adenosylcobinamide kinase / adenosylcobinamide-phosphate guanylyltransferase: cobU (R0290_12560). Alternatively: Adenosyl cobinamide + GTP <=> Adenosyl cobinamide phosphate + GDP (R06558, EC 2.7.1.156). Catalysed by adenosylcobinamide kinase / adenosylcobinamide-phosphate guanylyltransferase: cobU.
- Alternative to steps 3-4: Adenosyl cobyrinate hexaamide => Adenosyl cobinamide phosphate. Adenosyl cobyrinate hexaamide + D-1-Aminopropan-2-ol O-phosphate + ATP <=> Adenosyl cobinamide phosphate + ADP + Orthophosphate (R06529, EC 6.3.1.10). Catalysed by cobalamin biosynthesis protein CobC: cobD.
(5) Adenosyl cobinamide phosphate => Adenosine-GDP-cobinamide. Adenosyl cobinamide phosphate + GTP <=> Adenosine-GDP-cobinamide + Diphosphate (R05222, EC 2.7.7.62). Catalysed by adenosylcobinamide kinase / adenosylcobinamide-phosphate guanylyltransferase: cobU.
(6) New starting compound: Dimethylbenzimidazole => N1-(5-Phospho-alpha-D-ribosyl)-5,6-dimethylbenzimidazole. Nicotinate D-ribonucleotide + Dimethylbenzimidazole <=> Nicotinate + N1-(5-Phospho-alpha-D-ribosyl)-5,6-dimethylbenzimidazole + H+ (R04148, EC 2.4.2.21). Catalysed by nicotinate-nucleotide--dimethylbenzimidazole phosphoribosyltransferase: cobT (R0290_12590).
(7) N1-(5-Phospho-alpha-D-ribosyl)-5,6-dimethylbenzimidazole => alpha-Ribazole. N1-(5-Phospho-alpha-D-ribosyl)-5,6-dimethylbenzimidazole + H2O <=> alpha-Ribazole + Orthophosphate (R04594, EC 3.1.3.73). Catalysed by alpha-ribazole phosphatase: cobC (R0290_12580).
(8) Adenosine-GDP-cobinamide + alpha-Ribazole => Cobamide coenzyme. Reaction R05223.

Reaction sequence 3 (genes listed for only part of it):
(1) GTP => 2,5-Diamino-6-(5-phospho-D-ribosylamino)pyrimidin-4(3H)-one. GTP + 4 H2O <=> Formate + 2,5-Diamino-6-(5-phospho-D-ribosylamino)pyrimidin-4(3H)-one + 2 Orthophosphate (R00425, EC 3.5.4.25). Catalysed by GTP cyclohydrolase II: ribA (R0290_28430); 3,4-dihydroxy 2-butanone 4-phosphate synthase / GTP cyclohydrolase II: ribBA (R0290_04520).
(2) 2,5-Diamino-6-(5-phospho-D-ribosylamino)pyrimidin-4(3H)-one => 5-Amino-6-(5'-phosphoribosylamino)uracil. 2,5-Diamino-6-(5-phospho-D-ribosylamino)pyrimidin-4(3H)-one + H2O <=> 5-Amino-6-(5'-phosphoribosylamino)uracil + Ammonia (R03459, EC 3.5.4.26). Catalysed by diaminohydroxyphosphoribosylaminopyrimidine deaminase / 5-amino-6-(5-phosphoribosylamino)uracil reductase: ribD (R0290_04535).
(3) 5-Amino-6-(5'-phosphoribosylamino)uracil => 5-Amino-6-(5'-phospho-D-ribitylamino)uracil. 5-Amino-6-(5'-phospho-D-ribitylamino)uracil + NADP+ <=> 5-Amino-6-(5'-phosphoribosylamino)uracil + NADPH + H+ (R03458, EC 1.1.1.193). Catalysed by diaminohydroxyphosphoribosylaminopyrimidine deaminase / 5-amino-6-(5-phosphoribosylamino)uracil reductase: ribD.
(4) 5-Amino-6-(5'-phospho-D-ribitylamino)uracil => 5-Amino-6-(1-D-ribitylamino)uracil. 5-Amino-6-(5'-phospho-D-ribitylamino)uracil + H2O <=> 5-Amino-6-(1-D-ribitylamino)uracil + Orthophosphate (R07280, EC 3.1.3.104). Catalysed by FMN hydrolase / 5-amino-6-(5-phospho-D-ribitylamino)uracil phosphatase: R0290_22650.
(5) New starting compound: D-Ribulose 5-phosphate => L-3,4-Dihydroxybutan-2-one 4-phosphate. D-Ribulose 5-phosphate <=> L-3,4-Dihydroxybutan-2-one 4-phosphate + Formate (R07281, EC 4.1.99.12). Catalysed by 3,4-dihydroxy 2-butanone 4-phosphate synthase: ribB (R0290_13925); 3,4-dihydroxy 2-butanone 4-phosphate synthase / GTP cyclohydrolase II: ribBA.
(6) 5-Amino-6-(1-D-ribitylamino)uracil + L-3,4-Dihydroxybutan-2-one 4-phosphate => 6,7-Dimethyl-8-(D-ribityl)lumazine. 5-Amino-6-(1-D-ribitylamino)uracil + L-3,4-Dihydroxybutan-2-one 4-phosphate <=> 6,7-Dimethyl-8-(D-ribityl)lumazine + 2 H2O + Orthophosphate (R04457, EC 2.5.1.78). Catalysed by 6,7-dimethyl-8-ribityllumazine synthase: ribH (R0290_04515).
(7) 6,7-Dimethyl-8-(D-ribityl)lumazine => Riboflavin. Reaction R00066.
(8) Riboflavin => FMN. Reaction R00549.
(9) FMN => FAD. Reaction R00161.

Reaction sequence 4 (genes listed for only part of it):
(1) Chorismate <=> 4-Hydroxybenzoate. 4-Hydroxybenzoate + Pyruvate <=> Chorismate (R01302, EC 4.1.3.40). Catalysed by chorismate lyase / 3-hydroxybenzoate synthase: R0290_14270.
(2) 4-Hydroxybenzoate + all-trans-Polyprenyl diphosphate => 4-Hydroxy-3-polyprenylbenzoate. all-trans-Polyprenyl diphosphate + 4-Hydroxybenzoate <=> 4-Hydroxy-3-polyprenylbenzoate + Diphosphate (R05000, EC 2.5.1.39). Catalysed by 4-hydroxybenzoate polyprenyltransferase: ubiA (R0290_03500).
(3) 4-Hydroxy-3-polyprenylbenzoate => 2-Polyprenylphenol. Reaction R04985.
(4) 2-Polyprenylphenol => 2-Polyprenyl-6-hydroxyphenol. Reaction R08768.
(5) 2-Polyprenyl-6-hydroxyphenol => 2-Polyprenyl-6-methoxyphenol. 2-Polyprenyl-6-hydroxyphenol + S-Adenosyl-L-methionine <=> 2-Polyprenyl-6-methoxyphenol + S-Adenosyl-L-homocysteine (R08769, EC 2.1.1.222). Catalysed by 2-polyprenyl-6-hydroxyphenyl methylase / 3-demethylubiquinone-9 3-methyltransferase: ubiG (R0290_04990).
(6) 2-Polyprenyl-6-methoxyphenol => 2-Methoxy-6-all-trans-polyprenyl-1,4-benzoquinol. Reaction R12658.
(7) 2-Methoxy-6-all-trans-polyprenyl-1,4-benzoquinol => 5-Methoxy-2-methyl-3-(all-trans-polyprenyl)benzene-1,4-diol. S-Adenosyl-L-methionine + 2-Methoxy-6-all-trans-polyprenyl-1,4-benzoquinol <=> S-Adenosyl-L-homocysteine + 5-Methoxy-2-methyl-3-(all-trans-polyprenyl)benzene-1,4-diol (R09737, EC 2.1.1.201). Catalysed by demethylmenaquinone methyltransferase / 2-methoxy-6-polyprenyl-1,4-benzoquinol methylase: ubiE (R0290_14140).
(8) 5-Methoxy-2-methyl-3-(all-trans-polyprenyl)benzene-1,4-diol => 3-Demethylubiquinol. Reaction R12067.
(9) 3-Demethylubiquinol => Ubiquinol. S-Adenosyl-L-methionine + 3-Demethylubiquinol <=> S-Adenosyl-L-homocysteine + Ubiquinol (R12657, EC 2.1.1.64). Catalysed by 2-polyprenyl-6-hydroxyphenyl methylase / 3-demethylubiquinone-9 3-methyltransferase: ubiG.

Reaction sequence 5:
(1) Pimeloyl-[acyl-carrier protein] => 8-Amino-7-oxononanoate. Pimeloyl-[acyl-carrier protein] + L-Alanine <=> 8-Amino-7-oxononanoate + Acyl-carrier protein + CO2 (R10124, EC 2.3.1.47). Catalysed by 8-amino-7-oxononanoate synthase: bioF (R0290_15155).
(2) New starting compound: Pimeloyl-CoA => 8-Amino-7-oxononanoate. Pimeloyl-CoA + L-Alanine <=> 8-Amino-7-oxononanoate + CoA + CO2 (R03210, EC 2.3.1.47). Catalysed by 8-amino-7-oxononanoate synthase: bioF.
(3) 8-Amino-7-oxononanoate => 7,8-Diaminononanoate. S-Adenosyl-L-methionine + 8-Amino-7-oxononanoate <=> S-Adenosyl-4-methylthio-2-oxobutanoate + 7,8-Diaminononanoate (R03231, EC 2.6.1.62). Catalysed by adenosylmethionine---8-amino-7-oxononanoate aminotransferase: bioA (R0290_15150).
(4) 7,8-Diaminononanoate => Dethiobiotin. ATP + 7,8-Diaminononanoate + CO2 <=> ADP + Orthophosphate + Dethiobiotin (R03182, EC 6.3.3.3). Catalysed by dethiobiotin synthetase: bioD (R0290_15160).
(5) Dethiobiotin => Biotin. Dethiobiotin + Sulfur donor + 2 S-Adenosyl-L-methionine + 2 e- + 2 H+ <=> Biotin + 2 L-Methionine + 2 5'-Deoxyadenosine (R01078, EC 2.8.1.6). Catalysed by biotin synthase: bioB (R0290_15165).

Reaction sequence 6:
(1) IMP => N6-(1,2-Dicarboxyethyl)-AMP. GTP + IMP + L-Aspartate <=> GDP + Orthophosphate + N6-(1,2-Dicarboxyethyl)-AMP (R01135, EC 6.3.4.4). Catalysed by adenylosuccinate synthase: R0290_09065.
(2) N6-(1,2-Dicarboxyethyl)-AMP => AMP. N6-(1,2-Dicarboxyethyl)-AMP <=> Fumarate + AMP (R01083, EC 4.3.2.2). Catalysed by adenylosuccinate lyase: purB (R0290_03175).
(3) AMP => ADP. ATP + AMP <=> 2 ADP (R00127, EC 2.7.4.3). Catalysed by adenylate kinase: adk (R0290_13075).
(4) ADP => ATP. ATP + NDP <=> ADP + Nucleoside triphosphate (R00331, EC 2.7.4.6). Catalysed by nucleoside-diphosphate kinase: ndk (R0290_09135).

Reaction sequence 7 (genes listed for only part of it):
(1) Pantothenate => D-4'-Phosphopantothenate. Reaction R03018.
(2) D-4'-Phosphopantothenate => (R)-4'-Phosphopantothenoyl-L-cysteine. CTP + D-4'-Phosphopantothenate + L-Cysteine <=> CMP + Diphosphate + (R)-4'-Phosphopantothenoyl-L-cysteine (R04231, EC 6.3.2.5). Catalysed by phosphopantothenoylcysteine decarboxylase / phosphopantothenate---cysteine ligase: coaBC (R0290_12900).
(3) (R)-4'-Phosphopantothenoyl-L-cysteine => Pantetheine 4'-phosphate. (R)-4'-Phosphopantothenoyl-L-cysteine <=> Pantetheine 4'-phosphate + CO2 (R03269, EC 4.1.1.36). Catalysed by phosphopantothenoylcysteine decarboxylase / phosphopantothenate---cysteine ligase: coaBC.
(4) Pantetheine 4'-phosphate => Dephospho-CoA. ATP + Pantetheine 4'-phosphate <=> Diphosphate + Dephospho-CoA (R03035, EC 2.7.7.3). Catalysed by pantetheine-phosphate adenylyltransferase: coaD (R0290_14525).
(5) Dephospho-CoA => CoA. ATP + Dephospho-CoA <=> ADP + CoA (R00130, EC 2.7.1.24). Catalysed by dephospho-CoA kinase: coaE (R0290_02720).

Reaction sequence 8:
(1) Octanoyl-[acp] => [Lipoyl-carrier protein E2]-N6-octanoyl-L-lysine. Octanoyl-[acp] + Lipoyl-carrier protein E2 <=> [Lipoyl-carrier protein E2]-N6-octanoyl-L-lysine + Acyl-carrier protein (R12427, EC 2.3.1.181). Catalysed by lipoyl(octanoyl) transferase: lipB (R0290_14915).
(2) [Lipoyl-carrier protein E2]-N6-octanoyl-L-lysine => Enzyme N6-(dihydrolipoyl)lysine. [Lipoyl-carrier protein E2]-N6-octanoyl-L-lysine + [Fe-S] cluster scaffold protein carrying a [4Fe-4S]2+ cluster + 2 S-Adenosyl-L-methionine + 2 Reduced [2Fe-2S] ferredoxin + 8 H+ <=> Enzyme N6-(dihydrolipoyl)lysine + [Fe-S] cluster scaffold protein + 2 Hydrogen sulfide + 4 Fe2+ + 2 L-Methionine + 2 5'-Deoxyadenosine + 2 Oxidized [2Fe-2S] ferredoxin (R12423, EC 2.8.1.8). Catalysed by lipoyl synthase: lipA (R0290_09245), lipA (R0290_14910).
(3) From the substrate of step 1: Octanoyl-[acp] => [Glycine cleavage system H]-N6-octanoyl-L-lysine. Octanoyl-[acp] + Glycine cleavage system H <=> [Glycine cleavage system H]-N6-octanoyl-L-lysine + Acyl-carrier protein (R12428, EC 2.3.1.181). Catalysed by lipoyl(octanoyl) transferase: lipB.
(4) [Glycine cleavage system H]-N6-octanoyl-L-lysine => Dihydrolipoylprotein. [Glycine cleavage system H]-N6-octanoyl-L-lysine + [Fe-S] cluster scaffold protein carrying a [4Fe-4S]2+ cluster + 2 S-Adenosyl-L-methionine + 2 Reduced [2Fe-2S] ferredoxin + 8 H+ <=> Dihydrolipoylprotein + [Fe-S] cluster scaffold protein + 2 Hydrogen sulfide + 4 Fe2+ + 2 L-Methionine + 2 5'-Deoxyadenosine + 2 Oxidized [2Fe-2S] ferredoxin (R12424, EC 2.8.1.8). Catalysed by lipoyl synthase: lipA.

Reaction sequence 9:
(1) L-Glutamate => gamma-L-Glutamyl-L-cysteine. ATP + L-Glutamate + L-Cysteine <=> ADP + Orthophosphate + gamma-L-Glutamyl-L-cysteine (R00894, EC 6.3.2.2). Catalysed by glutamate---cysteine ligase: R0290_08525, gshA (R0290_14805).
(2) gamma-L-Glutamyl-L-cysteine => Glutathione. ATP + gamma-L-Glutamyl-L-cysteine + Glycine <=> ADP + Orthophosphate + Glutathione (R00497, EC 6.3.2.3). Catalysed by glutathione synthase: gshB (R0290_14800).

Reaction sequence 10 (genes listed for only part of it):
(1) Malonyl-[acyl-carrier protein] => Malonyl-[acp] methyl ester. Reaction R09543.
(2) Malonyl-[acp] methyl ester => 3-Ketoglutaryl-[acp] methyl ester. Malonyl-[acp] methyl ester + Malonyl-[acyl-carrier protein] <=> 3-Ketoglutaryl-[acp] methyl ester + CO2 + Acyl-carrier protein (R10115, EC 2.3.1.179). Catalysed by 3-oxoacyl-[acyl-carrier-protein] synthase II: fabF (R0290_05435).
(3) 3-Ketoglutaryl-[acp] methyl ester => 3-Hydroxyglutaryl-[acp] methyl ester. 3-Ketoglutaryl-[acp] methyl ester + NADPH + H+ <=> 3-Hydroxyglutaryl-[acp] methyl ester + NADP+ (R10116, EC 1.1.1.100). Catalysed by 3-oxoacyl-[acyl-carrier protein] reductase: R0290_11845, R0290_12730, R0290_21370.
(4) 3-Hydroxyglutaryl-[acp] methyl ester => Enoylglutaryl-[acp] methyl ester. 3-Hydroxyglutaryl-[acp] methyl ester <=> Enoylglutaryl-[acp] methyl ester + H2O (R10117, EC 4.2.1.59). Catalysed by 3-hydroxyacyl-[acyl-carrier-protein] dehydratase: fabZ (R0290_10225).
(5) Enoylglutaryl-[acp] methyl ester => Glutaryl-[acp] methyl ester. Enoylglutaryl-[acp] methyl ester + NADPH + H+ <=> Glutaryl-[acp] methyl ester + NADP+ (R10118, EC 1.3.1.10). Catalysed by enoyl-[acyl-carrier protein] reductase I: fabI (R0290_17030).
(6) Glutaryl-[acp] methyl ester => 3-Ketopimeloyl-[acp] methyl ester. Glutaryl-[acp] methyl ester + Malonyl-[acyl-carrier protein] <=> 3-Ketopimeloyl-[acp] methyl ester + CO2 + Acyl-carrier protein (R10119, EC 2.3.1.179). Catalysed by 3-oxoacyl-[acyl-carrier-protein] synthase II: fabF.
(7) 3-Ketopimeloyl-[acp] methyl ester => 3-Hydroxypimeloyl-[acp] methyl ester. 3-Ketopimeloyl-[acp] methyl ester + NADPH + H+ <=> 3-Hydroxypimeloyl-[acp] methyl ester + NADP+ (R10120, EC 1.1.1.100). Catalysed by 3-oxoacyl-[acyl-carrier protein] reductase: R0290_11845, R0290_12730, R0290_21370.
(8) 3-Hydroxypimeloyl-[acp] methyl ester => Enoylpimeloyl-[acp] methyl ester. 3-Hydroxypimeloyl-[acp] methyl ester <=> Enoylpimeloyl-[acp] methyl ester + H2O (R10121, EC 4.2.1.59). Catalysed by 3-hydroxyacyl-[acyl-carrier-protein] dehydratase: fabZ.
(9) Enoylpimeloyl-[acp] methyl ester => Pimeloyl-[acyl-carrier protein] methyl ester. Enoylpimeloyl-[acp] methyl ester + NADPH + H+ <=> Pimeloyl-[acyl-carrier protein] methyl ester + NADP+ (R10122, EC 1.3.1.10). Catalysed by enoyl-[acyl-carrier protein] reductase I: fabI.
(10) Pimeloyl-[acyl-carrier protein] methyl ester => Pimeloyl-[acyl-carrier protein]. Reaction R09725.

Reaction sequence 11 (genes listed for only part of it):
(1) Uroporphyrinogen III => Precorrin 2. 2 S-Adenosyl-L-methionine + Uroporphyrinogen III <=> 2 S-Adenosyl-L-homocysteine + Precorrin 2 (R03194, EC 2.1.1.107). Catalysed by uroporphyrin-III C-methyltransferase: cobA (R0290_08220), cobA (R0290_12680), cobA (R0290_27375).
(2) Precorrin 2 => Precorrin 3A. Reaction R03948.
(3) Precorrin 3A => Precorrin 3B. Precorrin 3A + Oxygen + NADH + H+ <=> Precorrin 3B + NAD+ + H2O (R05217, EC 1.14.13.83). Catalysed by precorrin-3B synthase: cobG (R0290_08315).
(4) Precorrin 3B => Precorrin 4. S-Adenosyl-L-methionine + Precorrin 3B <=> S-Adenosyl-L-homocysteine + Precorrin 4 (R05180, EC 2.1.1.131). Catalysed by cobalt-precorrin 5A hydrolase / cobalt-factor III methyltransferase / precorrin-3B C17-methyltransferase: cobJ (R0290_08300).
(5) Precorrin 4 => Precorrin 5. S-Adenosyl-L-methionine + Precorrin 4 <=> S-Adenosyl-L-homocysteine + Precorrin 5 (R05181, EC 2.1.1.133). Catalysed by precorrin-4/cobalt-precorrin-4 C11-methyltransferase: cobM (R0290_08335).
(6) Precorrin 5 => Precorrin 6X. Reaction R05219.
(7) Precorrin 6X => Precorrin 6Y. Reaction R05150.
(8) Precorrin 6Y => Precorrin 8X. 2 S-Adenosyl-L-methionine + Precorrin 6Y <=> 2 S-Adenosyl-L-homocysteine + Precorrin 8X + CO2 (R05149, EC 2.1.1.132). Catalysed by precorrin-6B C5,15-methyltransferase / cobalt-precorrin-6B C5,C15-methyltransferase: cbiE (R0290_08320).
(9) Precorrin 8X <=> Hydrogenobyrinate (R05177, EC 5.4.99.61). Catalysed by precorrin-8X/cobalt-precorrin-8 methylmutase: R0290_08310.
(10) Hydrogenobyrinate => Hydrogenobyrinate a,c diamide. Hydrogenobyrinate + 2 L-Glutamine + 2 ATP + 2 H2O <=> Hydrogenobyrinate a,c diamide + 2 Orthophosphate + 2 L-Glutamate + 2 ADP (R05224, EC 6.3.5.9). Catalysed by cobyrinic acid a,c-diamide synthase: R0290_08205.
(11) Hydrogenobyrinate a,c diamide => Cob(II)yrinate a,c diamide. Hydrogenobyrinate a,c diamide + Cobalt ion + ATP + H2O <=> Cob(II)yrinate a,c diamide + Orthophosphate + ADP + H+ (R05227, EC 6.6.1.2). Catalysed by cobaltochelatase CobN: cobN (R0290_08235).

Reaction sequence 12 (genes listed for only part of it):
(1) L-Tryptophan => L-Formylkynurenine. L-Tryptophan + Oxygen <=> L-Formylkynurenine (R00678, EC 1.13.11.11). Catalysed by tryptophan 2,3-dioxygenase: kynA (R0290_13235).
(2) L-Formylkynurenine => L-Kynurenine. L-Formylkynurenine + H2O <=> Formate + L-Kynurenine (R01959, EC 3.5.1.9). Catalysed by arylformamidase: kynB (R0290_13225).
(3) L-Kynurenine => 3-Hydroxy-L-kynurenine. Reaction R01960.
(4) 3-Hydroxy-L-kynurenine => 3-Hydroxyanthranilate. 3-Hydroxy-L-kynurenine + H2O <=> 3-Hydroxyanthranilate + L-Alanine (R02668, EC 3.7.1.3). Catalysed by kynureninase: kynU (R0290_13230).
(5) 3-Hydroxyanthranilate => 2-Amino-3-carboxymuconate semialdehyde. Reaction R02665.
(6) 2-Amino-3-carboxymuconate semialdehyde => Quinolinate. Quinolinate + H2O <=> 2-Amino-3-carboxymuconate semialdehyde (R04293). Non-enzymatic.
(7) Quinolinate => Nicotinate D-ribonucleotide. Nicotinate D-ribonucleotide + Diphosphate + CO2 <=> Quinolinate + 5-Phospho-alpha-D-ribose 1-diphosphate (R03348, EC 2.4.2.19). Catalysed by nicotinate-nucleotide pyrophosphorylase (carboxylating): nadC (R0290_12855).
(8) Nicotinate D-ribonucleotide => Deamino-NAD+. Reaction R03005.
(9) Deamino-NAD+ => NAD+. ATP + Deamino-NAD+ + Ammonia <=> AMP + Diphosphate + NAD+ (R00189, EC 6.3.1.5). Catalysed by NAD+ synthase: nadE (R0290_19060).

Reaction sequence 13 (genes listed for only part of it):
(1) L-Aspartate => Iminoaspartate. L-Aspartate + Oxygen <=> Iminoaspartate + Hydrogen peroxide (R00481, EC 1.4.3.16). Catalysed by L-aspartate oxidase: nadB (R0290_12850).
(2) Iminoaspartate => Quinolinate. Quinolinate + 2 H2O + Orthophosphate <=> Iminoaspartate + Glycerone phosphate (R04292, EC 2.5.1.72). Catalysed by quinolinate synthase: nadA (R0290_12860).
(3) Quinolinate => Nicotinate D-ribonucleotide. Reaction R03348 (nadC), as in step 7 of reaction sequence 12.
(4) Nicotinate D-ribonucleotide => Deamino-NAD+. Reaction R03005.
(5) Deamino-NAD+ => NAD+. Reaction R00189 (nadE), as in step 9 of reaction sequence 12.

Reaction sequence 14 (genes listed for only part of it):
(1) UMP <=> UDP. ATP + UMP <=> ADP + UDP (R00158, EC 2.7.4.22). Catalysed by uridylate kinase: pyrH (R0290_10270).
(2) UDP <=> UTP. ATP + UDP <=> ADP + UTP (R00156, EC 2.7.4.6). Catalysed by nucleoside-diphosphate kinase: ndk.
(3) UTP => CTP. Reaction R00571 or R00573.
(4) CTP <=> CDP. ATP + CDP <=> ADP + CTP (R00570, EC 2.7.4.6). Catalysed by nucleoside-diphosphate kinase: ndk.

Reaction sequence 15 (genes listed for only part of it):
(1) 3-Methyl-2-oxobutanoic acid => 2-Dehydropantoate. 5,10-Methylenetetrahydrofolate + 3-Methyl-2-oxobutanoic acid + H2O <=> Tetrahydrofolate + 2-Dehydropantoate (R01226, EC 2.1.2.11). Catalysed by 3-methyl-2-oxobutanoate hydroxymethyltransferase: panB (R0290_03655).
(2) 2-Dehydropantoate => (R)-Pantoate. Reaction R02472.
(3) New starting compound: Spermine => 3-Aminopropanal. Reaction R09076.
(4) 3-Aminopropanal => beta-Alanine. 3-Aminopropanal + NAD+ + H2O <=> beta-Alanine + NADH + H+ (R00904, EC 1.2.1.3). Catalysed by aldehyde dehydrogenase (NAD+): R0290_26310, R0290_29250.
(5) (R)-Pantoate + beta-Alanine => Pantothenate. ATP + (R)-Pantoate + beta-Alanine <=> AMP + Diphosphate + Pantothenate (R02473, EC 6.3.2.1). Catalysed by pantoate--beta-alanine ligase: panC (R0290_12530).

Reaction sequence 16 (genes listed for only part of it):
(1) Glycine + NAD+ => ADP-5-ethyl-4-methylthiazole-2-carboxylate. Reaction R12026.
(2) ADP-5-ethyl-4-methylthiazole-2-carboxylate => 2-(2-Carboxy-4-methylthiazol-5-yl)ethyl phosphate. Reaction R10711.
(3) New starting compound: Aminoimidazole ribotide => 4-Amino-2-methyl-5-(phosphooxymethyl)pyrimidine. Aminoimidazole ribotide + S-Adenosyl-L-methionine <=> 4-Amino-2-methyl-5-(phosphooxymethyl)pyrimidine + 5'-Deoxyadenosine + L-Methionine + Formate + CO (R03472, EC 4.1.99.17). Catalysed by phosphomethylpyrimidine synthase: thiC (R0290_05955).
(4) 4-Amino-2-methyl-5-(phosphooxymethyl)pyrimidine => 4-Amino-5-hydroxymethyl-2-methylpyrimidine diphosphate. Reaction R04509.
(5) 4-Amino-5-hydroxymethyl-2-methylpyrimidine diphosphate + 2-(2-Carboxy-4-methylthiazol-5-yl)ethyl phosphate => Thiamin monophosphate. 4-Amino-5-hydroxymethyl-2-methylpyrimidine diphosphate + 2-(2-Carboxy-4-methylthiazol-5-yl)ethyl phosphate <=> Thiamin monophosphate + Diphosphate + CO2 (R10712, EC 2.5.1.3). Catalysed by thiamine-phosphate pyrophosphorylase: thiE (R0290_00865).
(6) Thiamin monophosphate => Thiamin diphosphate. ATP + Thiamin monophosphate <=> ADP + Thiamin diphosphate (R00617, EC 2.7.4.16). Catalysed by thiamine-monophosphate kinase: thiL (R0290_02990).

Further reactions:
- Cobalt-factor III => Cobalt-precorrin 4. S-Adenosyl-L-methionine + Cobalt-factor III + Reduced acceptor <=> S-Adenosyl-L-homocysteine + Cobalt-precorrin 4 + Acceptor (R11580, EC 2.1.1.272). Catalysed by cobalt-precorrin 5A hydrolase / cobalt-factor III methyltransferase / precorrin-3B C17-methyltransferase: cobJ.
- Cobalt-precorrin 4 => Cobalt-precorrin 5A. Cobalt-precorrin 4 + S-Adenosyl-L-methionine <=> Cobalt-precorrin 5A + S-Adenosyl-L-homocysteine (R05810, EC 2.1.1.271). Catalysed by precorrin-4/cobalt-precorrin-4 C11-methyltransferase: cobM.
- Cobalt-precorrin 5A => Cobalt-precorrin 5B. Cobalt-precorrin 5A + H2O <=> Cobalt-precorrin 5B + Acetaldehyde (R07772, EC 3.7.1.12). Catalysed by cobalt-precorrin 5A hydrolase / cobalt-factor III methyltransferase / precorrin-3B C17-methyltransferase: cobJ.
- Cobalt-dihydro-precorrin 6 => Cobalt-precorrin 7. Cobalt-dihydro-precorrin 6 + S-Adenosyl-L-methionine <=> Cobalt-precorrin 7 + S-Adenosyl-L-homocysteine + CO2 (R07774, EC 2.1.1.196). Catalysed by precorrin-6B C5,15-methyltransferase / cobalt-precorrin-6B C5,C15-methyltransferase: cbiE.
- Cobalt-precorrin 7 => Cobalt-precorrin 8. Cobalt-precorrin 7 + S-Adenosyl-L-methionine <=> Cobalt-precorrin 8 + S-Adenosyl-L-homocysteine (R07775, EC 2.1.1.289). Catalysed by precorrin-6B C5,15-methyltransferase / cobalt-precorrin-6B C5,C15-methyltransferase: cbiE.
- Cobalt-precorrin 8 <=> Cobyrinate (R05814, EC 5.4.99.60). Catalysed by precorrin-8X/cobalt-precorrin-8 methylmutase: R0290_08310.
- Cobyrinate => Cob(II)yrinate a,c diamide. Cobyrinate + 2 L-Glutamine + 2 ATP + 2 H2O <=> Cob(II)yrinate a,c diamide + 2 L-Glutamate + 2 ADP + 2 Orthophosphate (R05815, EC 6.3.5.11). Catalysed by cobyrinic acid a,c-diamide synthase: R0290_08205.
- 1-Deoxy-D-xylulose 5-phosphate + Iminoglycine + Thiocarboxy-[sulfur-carrier protein] => 2-[(2R,5Z)-2-Carboxy-4-methylthiazol-5(2H)-ylidene]ethyl phosphate. 1-Deoxy-D-xylulose 5-phosphate + Iminoglycine + Thiocarboxy-[sulfur-carrier protein] <=> 2-[(2R,5Z)-2-Carboxy-4-methylthiazol-5(2H)-ylidene]ethyl phosphate + Sulfur-carrier protein + 2 H2O (R10247, EC 2.8.1.10). Catalysed by thiazole synthase: R0290_00870.
- Demethylmenaquinol => Menaquinol. Demethylmenaquinol + S-Adenosyl-L-methionine <=> Menaquinol + S-Adenosyl-L-homocysteine (R09736, EC 2.1.1.163). Catalysed by demethylmenaquinone methyltransferase / 2-methoxy-6-polyprenyl-1,4-benzoquinol methylase: ubiE.
- Coproporphyrin III => Fe-coproporphyrin III. Fe-coproporphyrin III + 2 H+ <=> Coproporphyrin III + Fe2+ (R11329, EC 4.99.1.9). Catalysed by protoporphyrin/coproporphyrin ferrochelatase: hemH.
- 7,8-Dihydroneopterin => 6-(Hydroxymethyl)-7,8-dihydropterin. 7,8-Dihydroneopterin <=> Glycolaldehyde + 6-(Hydroxymethyl)-7,8-dihydropterin (R03504, EC 4.1.2.25). Catalysed by 7,8-dihydroneopterin aldolase/epimerase/oxygenase: R0290_15385.
- 6-(Hydroxymethyl)-7,8-dihydropterin => Dihydropteroate. 6-(Hydroxymethyl)-7,8-dihydropterin + 4-Aminobenzoate <=> Dihydropteroate + H2O (R03066, EC 2.5.1.15). Catalysed by dihydropteroate synthase: folP (R0290_06285).
- 6-Hydroxymethyl-7,8-dihydropterin diphosphate => Dihydropteroate. 6-Hydroxymethyl-7,8-dihydropterin diphosphate + 4-Aminobenzoate <=> Diphosphate + Dihydropteroate (R03067, EC 2.5.1.15). Catalysed by dihydropteroate synthase: folP.
- Dihydropteroate => Dihydrofolate. ATP + Dihydropteroate + L-Glutamate <=> ADP + Orthophosphate + Dihydrofolate (R02237, EC 6.3.2.12, 6.3.2.17). Catalysed by dihydrofolate synthase / folylpolyglutamate synthase: folC (R0290_24630).
- D-Glucose 1-phosphate => UDP-glucose. UTP + D-Glucose 1-phosphate <=> Diphosphate + UDP-glucose (R00289, EC 2.7.7.9). Catalysed by UTP--glucose-1-phosphate uridylyltransferase: galU (R0290_07025), galU (R0290_24695).
- 2-Oxo-3-hydroxy-4-phosphobutanoate <=> O-Phospho-4-hydroxy-L-threonine. O-Phospho-4-hydroxy-L-threonine + 2-Oxoglutarate <=> 2-Oxo-3-hydroxy-4-phosphobutanoate + L-Glutamate (R05085, EC 2.6.1.52). Catalysed by phosphoserine aminotransferase: serC (R0290_05010).
- 3-Amino-2-oxopropyl phosphate => Pyridoxine phosphate. 3-Amino-2-oxopropyl phosphate + 1-Deoxy-D-xylulose 5-phosphate <=> Pyridoxine phosphate + Orthophosphate + 2 H2O (R05838, EC 2.6.99.2). Catalysed by pyridoxine 5-phosphate synthase: pdxJ (R0290_05495).
- L-Glutamine => Carbamoyl phosphate. 2 ATP + L-Glutamine + HCO3- + H2O <=> 2 ADP + Orthophosphate + L-Glutamate + Carbamoyl phosphate (R00575, EC 6.3.5.5). Catalysed by carbamoyl-phosphate synthase large subunit: carB (R0290_06255); carbamoyl-phosphate synthase small subunit: carA (R0290_06245).
- N-Carbamoyl-L-aspartate => (S)-Dihydroorotate. (S)-Dihydroorotate + H2O <=> N-Carbamoyl-L-aspartate (R01993, EC 3.5.2.3). Catalysed by dihydroorotase: pyrC (R0290_03220), R0290_04115.
- Orotidine 5'-phosphate => UMP. Orotidine 5'-phosphate <=> UMP + CO2 (R00965, EC 4.1.1.23). Catalysed by orotidine-5'-phosphate decarboxylase: pyrF (R0290_02970).
- GTP => (8S)-3',8-Cyclo-7,8-dihydroguanosine 5'-triphosphate. GTP + S-Adenosyl-L-methionine + Reduced acceptor <=> (8S)-3',8-Cyclo-7,8-dihydroguanosine 5'-triphosphate + 5'-Deoxyadenosine + L-Methionine + Acceptor (R09394, EC 4.1.99.22). Catalysed by GTP 3',8-cyclase: moaA (R0290_05360), moaA (R0290_28775).
- (8S)-3',8-Cyclo-7,8-dihydroguanosine 5'-triphosphate => Precursor Z. (8S)-3',8-Cyclo-7,8-dihydroguanosine 5'-triphosphate + H2O <=> Precursor Z + Diphosphate (R11372, EC 4.6.1.17). Catalysed by cyclic pyranopterin monophosphate synthase: moaC (R0290_13540).
- Molybdopterin => Adenylated molybdopterin. ATP + Molybdopterin <=> Diphosphate + Adenylated molybdopterin (R09726, EC 2.7.7.75). Catalysed by molybdopterin adenylyltransferase: mog (R0290_05195).
- 8-Amino-7-(carboxyamino)nonanoate => Dethiobiotin. 8-Amino-7-(carboxyamino)nonanoate + ATP <=> Dethiobiotin + ADP + Orthophosphate (R12934, EC 6.3.3.3). Catalysed by dethiobiotin synthetase: bioD.
- 5,10-Methylenetetrahydrofolate <=> 5,10-Methenyltetrahydrofolate. 5,10-Methylenetetrahydrofolate + NADP+ <=> 5,10-Methenyltetrahydrofolate + NADPH (R01220, EC 1.5.1.5). Catalysed by methylenetetrahydrofolate dehydrogenase (NADP+) / methenyltetrahydrofolate cyclohydrolase: folD (R0290_10935).
- 5,10-Methenyltetrahydrofolate <=> 10-Formyltetrahydrofolate. 5,10-Methenyltetrahydrofolate + H2O <=> 10-Formyltetrahydrofolate + H+ (R01655, EC 3.5.4.9). Catalysed by methylenetetrahydrofolate dehydrogenase (NADP+) / methenyltetrahydrofolate cyclohydrolase: folD.
- 7,8-Dihydroneopterin 3'-triphosphate => Dihydroneopterin phosphate. 7,8-Dihydroneopterin 3'-triphosphate + H2O <=> Dihydroneopterin phosphate + Diphosphate (R04638, EC 3.6.1.67). Catalysed by dihydroneopterin triphosphate diphosphatase: nudB (R0290_14100).
- Heme => Heme O. Heme + H2O + trans,trans-Farnesyl diphosphate <=> Heme O + Diphosphate (R07411, EC 2.5.1.141). Catalysed by heme o synthase: cyoE (R0290_14670).
- Heme O => Heme A. Heme O + H2O + 2 Acceptor <=> Heme A + 2 Reduced acceptor (R07412, EC 1.17.99.9). Catalysed by heme a synthase: R0290_14675.
- GTP => 7,8-Dihydroneopterin 3'-triphosphate. GTP + H2O <=> 7,8-Dihydroneopterin 3'-triphosphate + Formate (R00424, EC 3.5.4.16). Catalysed by GTP cyclohydrolase IA: folE (R0290_20960); GTP cyclohydrolase IB: folE2 (R0290_24215).
- 7,8-Dihydroneopterin 3'-triphosphate => 6-Pyruvoyltetrahydropterin. 7,8-Dihydroneopterin 3'-triphosphate <=> 6-Pyruvoyltetrahydropterin + Triphosphate (R04286, EC 4.2.3.12). Catalysed by 6-pyruvoyltetrahydropterin/6-carboxytetrahydropterin synthase: queD (R0290_16140).
- 4-Methyl-5-(2-phosphooxyethyl)thiazole + 4-Amino-5-hydroxymethyl-2-methylpyrimidine diphosphate => Thiamin monophosphate. 4-Amino-5-hydroxymethyl-2-methylpyrimidine diphosphate + 4-Methyl-5-(2-phosphooxyethyl)thiazole <=> Diphosphate + Thiamin monophosphate (R03223, EC 2.5.1.3). Catalysed by thiamine-phosphate pyrophosphorylase: thiE.
- Tetrahydrofolate <=> THF-L-glutamate. ATP + Tetrahydrofolate + L-Glutamate <=> ADP + Orthophosphate + THF-L-glutamate (R00942, EC 6.3.2.17). Catalysed by dihydrofolate synthase / folylpolyglutamate synthase: folC.
- Enzyme N6-(dihydrolipoyl)lysine <=> Enzyme N6-(lipoyl)lysine. Enzyme N6-(dihydrolipoyl)lysine + NAD+ <=> Enzyme N6-(lipoyl)lysine + NADH + H+ (R07618, EC 1.8.1.4). Catalysed by dihydrolipoyl dehydrogenase: lpdA (R0290_06040), lpdA (R0290_07375), lpdA (R0290_10910).
- Pyridoxal <=> Pyridoxal phosphate. ATP + Pyridoxal <=> ADP + Pyridoxal phosphate (R00174, EC 2.7.1.35). Catalysed by pyridoxine kinase: pdxY (R0290_05710).
- L-Methionine => S-Adenosyl-L-methionine. Orthophosphate + Diphosphate + S-Adenosyl-L-methionine <=> ATP + L-Methionine + H2O (R00177, EC 2.5.1.6). Catalysed by S-adenosylmethionine synthetase: metK (R0290_15925).
- Nicotinamide => Nicotinate. Nicotinamide + H2O <=> Nicotinate + Ammonia (R01268, EC 3.5.1.19). Catalysed by nicotinamidase/pyrazinamidase: pncA (R0290_09595).
- Nicotinate => Nicotinate D-ribonucleotide. Nicotinate D-ribonucleotide + Diphosphate + ADP + Orthophosphate <=> Nicotinate + 5-Phospho-alpha-D-ribose 1-diphosphate + ATP + H2O + H+ (R01724, EC 6.3.4.21). Catalysed by nicotinate phosphoribosyltransferase: pncB (R0290_05315).
- Cob(I)alamin => Cobamide coenzyme. ATP + Cob(I)alamin <=> Triphosphate + Cobamide coenzyme (R01492, EC 2.5.1.17). Catalysed by cob(I)alamin adenosyltransferase: cobO.
- Pyridoxine <=> Pyridoxine phosphate. ATP + Pyridoxine <=> ADP + Pyridoxine phosphate (R01909, EC 2.7.1.35). Catalysed by pyridoxine kinase: pdxY.
- Reduced FMN => Dimethylbenzimidazole. Reduced FMN + Oxygen <=> Dimethylbenzimidazole + D-Erythrose 4-phosphate + H2O (R09083, EC 1.13.11.79). Catalysed by 5,6-dimethylbenzimidazole synthase: bluB (R0290_03910).
- THF-polyglutamate <=> THF-polyglutamate. ATP + THF-polyglutamate(n) + L-Glutamate <=> ADP + Orthophosphate + THF-polyglutamate(n+1) (R04241, EC 6.3.2.17). Catalysed by dihydrofolate synthase / folylpolyglutamate synthase: folC.

Other genes on the map:
- folK (R0290_03665): 2-amino-4-hydroxy-6-hydroxymethyldihydropteridine diphosphokinase [K00950; EC 2.7.6.3]

The pathway described above: Biosynthesis of cofactors - Burkholderia semiarida
KEGG pathway bser01240
Class: Pathway map

Modules complete in this genome:
- Riboflavin biosynthesis, plants and bacteria, GTP => riboflavin/FMN/FAD (M00125)
- Adenine ribonucleotide biosynthesis, IMP => ADP,ATP (M00049)
- Ubiquinone biosynthesis, prokaryotes, chorismate (+ polyprenyl-PP) => ubiquinol (M00117)
- Glutathione biosynthesis, glutamate => glutathione (M00118)
- Pantothenate biosynthesis, valine/L-aspartate => pantothenate (M00119)
- Coenzyme A biosynthesis, pantothenate => CoA (M00120)
- Heme biosynthesis, plants and bacteria, glutamate => heme (M00121)
- Cobalamin biosynthesis, cobyrinate a,c-diamide => cobalamin (M00122)
- Biotin biosynthesis, pimeloyl-ACP/CoA => biotin (M00123)
- Lipoic acid biosynthesis, plants and bacteria, octanoyl-ACP => dihydrolipoyl-E2/H (M00881)
